Exchange and demand reactions in Bacillus subtilis subsp. subtilis str. 168
Subsystem of fll2_transposed_filled_constrained (YahyaFarooqi/AntiGEM), a genome-scale metabolic model of Bacillus subtilis subsp. subtilis str. 168. It holds 19 reactions.

Boundary reactions, extracellular space, leaves the system: Acetate; CO2; Glycolate; H2O; H+; Ammonium.
Boundary reactions, extracellular space, enters the system: Iron (Fe3+); D-Glucose; L-Glutamate; Calcium; Citrate; Sulfate; L-Tryptophan; Potassium; Magnesium; O2; Phosphate.
Boundary reactions, extracellular space, closed by default: Allantoin; Glyoxylate.